359786.13 (emmamglass/PATHGENN): D-Glutamine and D-glutamate metabolism
Organism: Staphylococcus aureus subsp. aureus JH9
3 reactions and 4 genes.
The model file names no subsystems; reactions are grouped by the subsystem or pathway that their identifiers have in BiGG, VMH, KEGG or MetaCyc, so a group may be only a fragment of its pathway.
Identifiers like sau:SA0997 are KEGG genes, often of other species, which seem to stand in for this genome's matching genes.

1. Glutamate Racemase, EC 5.1.1.3
   L-Glutamate <-> D-Glutamate  (cytosol)
   Genes: sau:SA0997

2. UDP-N-acetylmuramoyl-L-alanine:D-glutamate ligase(ADP-forming), EC 6.3.2.9
   UDP-N-acetylmuramoyl-L-alanine + ATP + D-Glutamate -> UDP-N-acetylmuramoyl-L-alanyl-D-glutamate + ADP + Phosphate + H+  (cytosol)
   Genes: sau:SA1026

3. UDP-N-acetylmuramate:L-alanine ligase (ADP-forming), EC 6.3.2.8
   UDP-MurNAc + ATP + L-Alanine -> UDP-N-acetylmuramoyl-L-alanine + ADP + Phosphate + H+  (cytosol)
   Genes: sau:SA1561 or metz:METMT2_0819